Pathway: Metabolic pathways - Xylanimonas cellulosilytica (part 3 of 6)
KEGG pathway xce01100
Organism: Xylanimonas cellulosilytica (Prokaryotes > Bacteria > Actinomycetota > Xylanimonas)
Projected from a reference pathway through KEGG orthologs, so not all of it need apply to this organism.

[Gluconeogenesis, oxaloacetate => fructose-6P (module M00003, partly present)]
3. 2-Phospho-D-glycerate <=> 3-Phospho-D-glycerate. Reaction R01518 (Xcel_2972), as in step 8 of module M00001.
4. 3-Phospho-D-glycerate <=> 3-Phospho-D-glyceroyl phosphate. Reaction R01512 (Xcel_1549), as in step 7 of module M00001.
5. 3-Phospho-D-glyceroyl phosphate <=> D-Glyceraldehyde 3-phosphate. Reaction R01061 (Xcel_1548, Xcel_2303), as in step 6 of module M00001.
6. D-Glyceraldehyde 3-phosphate <=> Glycerone phosphate. Reaction R01015 (Xcel_1550), as in step 5 of module M00001.
7. Glycerone phosphate + D-Glyceraldehyde 3-phosphate <=> D-Fructose 1,6-bisphosphate. Reaction R01068 (Xcel_0078, Xcel_3142), as in step 4 of module M00001.
8. D-Fructose 1,6-bisphosphate <=> D-Fructose 6-phosphate. Reaction R00762. No gene is listed for this step.

[C5 isoprenoid biosynthesis, non-mevalonate pathway (module M00096, partly present)]
1. D-Glyceraldehyde 3-phosphate + Pyruvate <=> 1-Deoxy-D-xylulose 5-phosphate. Pyruvate + D-Glyceraldehyde 3-phosphate <=> 1-Deoxy-D-xylulose 5-phosphate + CO2 (R05636, EC 2.2.1.7). Catalysed by 1-deoxy-D-xylulose-5-phosphate synthase: Xcel_1898.
2. 1-Deoxy-D-xylulose 5-phosphate <=> 2-C-Methyl-D-erythritol 4-phosphate. 2-C-Methyl-D-erythritol 4-phosphate + NADP+ <=> 1-Deoxy-D-xylulose 5-phosphate + NADPH + H+ (R05688, EC 1.1.1.267). Catalysed by 1-deoxy-D-xylulose-5-phosphate reductoisomerase: Xcel_1200.
3. 2-C-Methyl-D-erythritol 4-phosphate <=> 4-(Cytidine 5'-diphospho)-2-C-methyl-D-erythritol. 2-C-Methyl-D-erythritol 4-phosphate + CTP <=> 4-(Cytidine 5'-diphospho)-2-C-methyl-D-erythritol + Diphosphate (R05633, EC 2.7.7.60). Catalysed by 2-C-methyl-D-erythritol 4-phosphate cytidylyltransferase: Xcel_2958.
4. 4-(Cytidine 5'-diphospho)-2-C-methyl-D-erythritol <=> 2-Phospho-4-(cytidine 5'-diphospho)-2-C-methyl-D-erythritol. 4-(Cytidine 5'-diphospho)-2-C-methyl-D-erythritol + ATP <=> 2-Phospho-4-(cytidine 5'-diphospho)-2-C-methyl-D-erythritol + ADP (R05634, EC 2.7.1.148). Catalysed by 4-diphosphocytidyl-2-C-methyl-D-erythritol kinase: Xcel_2724.
5. 2-Phospho-4-(cytidine 5'-diphospho)-2-C-methyl-D-erythritol <=> 2-C-Methyl-D-erythritol 2,4-cyclodiphosphate. 2-Phospho-4-(cytidine 5'-diphospho)-2-C-methyl-D-erythritol <=> 2-C-Methyl-D-erythritol 2,4-cyclodiphosphate + CMP (R05637, EC 4.6.1.12). Catalysed by 2-C-methyl-D-erythritol 2,4-cyclodiphosphate synthase: Xcel_2957.
6. 2-C-Methyl-D-erythritol 2,4-cyclodiphosphate <=> 1-Hydroxy-2-methyl-2-butenyl 4-diphosphate. 2-C-Methyl-D-erythritol 2,4-cyclodiphosphate + 2 Reduced ferredoxin <=> 1-Hydroxy-2-methyl-2-butenyl 4-diphosphate + H2O + 2 Oxidized ferredoxin (R08689, EC 1.17.7.1). Catalysed by (E)-4-hydroxy-3-methylbut-2-enyl-diphosphate synthase: Xcel_1202. Alternatively: 1-Hydroxy-2-methyl-2-butenyl 4-diphosphate + H2O + Oxidized flavodoxin <=> 2-C-Methyl-D-erythritol 2,4-cyclodiphosphate + Reduced flavodoxin (R10859, EC 1.17.7.3). Catalysed by (E)-4-hydroxy-3-methylbut-2-enyl-diphosphate synthase: Xcel_1202.
7. 1-Hydroxy-2-methyl-2-butenyl 4-diphosphate <=> Isopentenyl diphosphate. 1-Hydroxy-2-methyl-2-butenyl 4-diphosphate + 2 Reduced ferredoxin + 2 H+ <=> Isopentenyl diphosphate + 2 Oxidized ferredoxin + H2O (R05884, EC 1.17.7.4). Catalysed by 4-hydroxy-3-methylbut-2-en-1-yl diphosphate reductase: Xcel_0941.
8. Isopentenyl diphosphate <=> Dimethylallyl diphosphate. Reaction R01123. No gene is listed for this step.

[Leucine degradation, leucine => acetoacetate + acetyl-CoA (module M00036, partly present)]
1. L-Leucine <=> 4-Methyl-2-oxopentanoate. L-Leucine + 2-Oxoglutarate <=> 4-Methyl-2-oxopentanoate + L-Glutamate (R01090, EC 2.6.1.42). Catalysed by branched-chain amino acid aminotransferase: Xcel_1875, Xcel_2382.
2. 4-Methyl-2-oxopentanoate + Enzyme N6-(lipoyl)lysine => [Dihydrolipoyllysine-residue (2-methylpropanoyl)transferase] S-(3-methylbutanoyl)dihydrolipoyllysine. 4-Methyl-2-oxopentanoate + Thiamin diphosphate <=> 3-Methyl-1-hydroxybutyl-ThPP + CO2 (R07601, EC 1.2.4.4). Catalysed by 2-oxoisovalerate dehydrogenase E1 component subunit alpha: Xcel_2097, Xcel_3223; 2-oxoisovalerate dehydrogenase E1 component subunit beta: Xcel_2098, Xcel_3222. Then: 3-Methyl-1-hydroxybutyl-ThPP + Enzyme N6-(lipoyl)lysine <=> [Dihydrolipoyllysine-residue (2-methylpropanoyl)transferase] S-(3-methylbutanoyl)dihydrolipoyllysine + Thiamin diphosphate (R07602, EC 1.2.4.4). Catalysed by 2-oxoisovalerate dehydrogenase E1 component subunit alpha: Xcel_2097, Xcel_3223; 2-oxoisovalerate dehydrogenase E1 component subunit beta: Xcel_2098, Xcel_3222.
3. [Dihydrolipoyllysine-residue (2-methylpropanoyl)transferase] S-(3-methylbutanoyl)dihydrolipoyllysine <=> 3-Methylbutanoyl-CoA + Enzyme N6-(dihydrolipoyl)lysine. 3-Methylbutanoyl-CoA + Enzyme N6-(dihydrolipoyl)lysine <=> CoA + [Dihydrolipoyllysine-residue (2-methylpropanoyl)transferase] S-(3-methylbutanoyl)dihydrolipoyllysine (R04097, EC 2.3.1.168). Catalysed by 2-oxoisovalerate dehydrogenase E2 component (dihydrolipoyl transacylase): Xcel_2099, Xcel_3221.
4. Enzyme N6-(dihydrolipoyl)lysine <=> Enzyme N6-(lipoyl)lysine. Reaction R07618 (Xcel_2352), as in step 6 of module M00009.
5. From the product of step 3: 3-Methylbutanoyl-CoA <=> 3-Methylcrotonyl-CoA. 3-Methylbutanoyl-CoA + FAD <=> 3-Methylcrotonyl-CoA + FADH2 (R04095, EC 1.3.8.7). Catalysed by acyl-CoA dehydrogenase: Xcel_1042.
6. 3-Methylcrotonyl-CoA <=> 3-Methylglutaconyl-CoA. ATP + 3-Methylcrotonyl-CoA + HCO3- <=> ADP + Orthophosphate + 3-Methylglutaconyl-CoA (R04138, EC 6.4.1.4). Catalysed by 3-methylcrotonyl-CoA carboxylase alpha subunit: Xcel_2101; 3-methylcrotonyl-CoA carboxylase beta subunit: Xcel_2100.
7. 3-Methylglutaconyl-CoA <=> (S)-3-Hydroxy-3-methylglutaryl-CoA. Reaction R02085. No gene is listed for this step.
8. (S)-3-Hydroxy-3-methylglutaryl-CoA <=> Acetoacetate. Reaction R01360. No gene is listed for this step.

[Menaquinone biosynthesis, chorismate (+ polyprenyl-PP) => menaquinol (module M00116, partly present)]
1. Chorismate <=> Isochorismate (R01717, EC 5.4.4.2). Catalysed by menaquinone-specific isochorismate synthase: Xcel_0466.
2. Isochorismate <=> 2-Succinyl-5-enolpyruvyl-6-hydroxy-3-cyclohexene-1-carboxylate. Isochorismate + 2-Oxoglutarate <=> 2-Succinyl-5-enolpyruvyl-6-hydroxy-3-cyclohexene-1-carboxylate + CO2 (R08165, EC 2.2.1.9). Catalysed by 2-succinyl-5-enolpyruvyl-6-hydroxy-3-cyclohexene-1-carboxylate synthase: Xcel_0458.
3. 2-Succinyl-5-enolpyruvyl-6-hydroxy-3-cyclohexene-1-carboxylate <=> (1R,6R)-6-Hydroxy-2-succinylcyclohexa-2,4-diene-1-carboxylate. Reaction R08166. No gene is listed for this step.
4. (1R,6R)-6-Hydroxy-2-succinylcyclohexa-2,4-diene-1-carboxylate <=> 2-Succinylbenzoate. 2-Succinylbenzoate + H2O <=> (1R,6R)-6-Hydroxy-2-succinylcyclohexa-2,4-diene-1-carboxylate (R04031, EC 4.2.1.113). Catalysed by o-succinylbenzoate synthase: Xcel_0457.
5. 2-Succinylbenzoate <=> 2-Succinylbenzoyl-CoA. ATP + 2-Succinylbenzoate + CoA <=> AMP + Diphosphate + 2-Succinylbenzoyl-CoA (R04030, EC 6.2.1.26). Catalysed by o-succinylbenzoate---CoA ligase: Xcel_0451.
6. 2-Succinylbenzoyl-CoA <=> 1,4-Dihydroxy-2-naphthoyl-CoA. 2-Succinylbenzoyl-CoA <=> 1,4-Dihydroxy-2-naphthoyl-CoA + H2O (R07263, EC 4.1.3.36). Catalysed by naphthoate synthase: Xcel_0455.
7. 1,4-Dihydroxy-2-naphthoyl-CoA <=> 1,4-Dihydroxy-2-naphthoate. Reaction R07262. No gene is listed for this step.
8. 1,4-Dihydroxy-2-naphthoate + all-trans-Polyprenyl diphosphate <=> Demethylmenaquinol. all-trans-Polyprenyl diphosphate + 1,4-Dihydroxy-2-naphthoate <=> Demethylmenaquinol + Diphosphate + CO2 (R10757, EC 2.5.1.74). Catalysed by 1,4-dihydroxy-2-naphthoate polyprenyltransferase: Xcel_0450.
9. Demethylmenaquinol <=> Menaquinol. Demethylmenaquinol + S-Adenosyl-L-methionine <=> Menaquinol + S-Adenosyl-L-homocysteine (R09736, EC 2.1.1.163). Catalysed by demethylmenaquinone methyltransferase / 2-methoxy-6-polyprenyl-1,4-benzoquinol methylase: Xcel_0467.

[Shikimate pathway, phosphoenolpyruvate + erythrose-4P => chorismate (module M00022, partly present)]
1. Phosphoenolpyruvate + D-Erythrose 4-phosphate <=> 2-Dehydro-3-deoxy-D-arabino-heptonate 7-phosphate. Phosphoenolpyruvate + D-Erythrose 4-phosphate + H2O <=> 2-Dehydro-3-deoxy-D-arabino-heptonate 7-phosphate + Orthophosphate (R01826, EC 2.5.1.54). Catalysed by 3-deoxy-7-phosphoheptulonate synthase: Xcel_1998, Xcel_3062.
2. 2-Dehydro-3-deoxy-D-arabino-heptonate 7-phosphate <=> 3-Dehydroquinate. 2-Dehydro-3-deoxy-D-arabino-heptonate 7-phosphate <=> 3-Dehydroquinate + Orthophosphate (R03083, EC 4.2.3.4). Catalysed by shikimate kinase / 3-dehydroquinate synthase: Xcel_1695.
3. 3-Dehydroquinate <=> 3-Dehydroshikimate. 3-Dehydroquinate <=> 3-Dehydroshikimate + H2O (R03084, EC 4.2.1.10). Catalysed by 3-dehydroquinate dehydratase II: Xcel_1702.
4. 3-Dehydroshikimate <=> Shikimate. Reaction R02413. No gene is listed for this step.
5. Shikimate <=> Shikimate 3-phosphate. ATP + Shikimate <=> ADP + Shikimate 3-phosphate (R02412, EC 2.7.1.71). Catalysed by shikimate kinase / 3-dehydroquinate synthase: Xcel_1695.
6. Shikimate 3-phosphate <=> 5-O-(1-Carboxyvinyl)-3-phosphoshikimate. Phosphoenolpyruvate + Shikimate 3-phosphate <=> Orthophosphate + 5-O-(1-Carboxyvinyl)-3-phosphoshikimate (R03460, EC 2.5.1.19). Catalysed by 3-phosphoshikimate 1-carboxyvinyltransferase: Xcel_2494.
7. 5-O-(1-Carboxyvinyl)-3-phosphoshikimate <=> Chorismate. 5-O-(1-Carboxyvinyl)-3-phosphoshikimate <=> Chorismate + Orthophosphate (R01714, EC 4.2.3.5). Catalysed by chorismate synthase: Xcel_1694.

[Tryptophan biosynthesis, chorismate => tryptophan (module M00023, partly present)]
1. Chorismate <=> Anthranilate. Chorismate + Ammonia <=> Anthranilate + Pyruvate + H2O (R00985, EC 4.1.3.27). Catalysed by anthranilate synthase component I: Xcel_1496. Alternatively: Chorismate + L-Glutamine <=> Anthranilate + Pyruvate + L-Glutamate (R00986, EC 4.1.3.27). Catalysed by anthranilate synthase component I: Xcel_1496.
2. Anthranilate <=> N-(5-Phospho-D-ribosyl)anthranilate. N-(5-Phospho-D-ribosyl)anthranilate + Diphosphate <=> Anthranilate + 5-Phospho-alpha-D-ribose 1-diphosphate (R01073, EC 2.4.2.18). Catalysed by anthranilate phosphoribosyltransferase: Xcel_2006.
3. N-(5-Phospho-D-ribosyl)anthranilate <=> 1-(2-Carboxyphenylamino)-1-deoxy-D-ribulose 5-phosphate (R03509, EC 5.3.1.24). Catalysed by phosphoribosyl isomerase A: Xcel_1311.
4. 1-(2-Carboxyphenylamino)-1-deoxy-D-ribulose 5-phosphate <=> Indoleglycerol phosphate. 1-(2-Carboxyphenylamino)-1-deoxy-D-ribulose 5-phosphate <=> Indoleglycerol phosphate + CO2 + H2O (R03508, EC 4.1.1.48). Catalysed by indole-3-glycerol phosphate synthase: Xcel_1499.
5. Indoleglycerol phosphate <=> L-Tryptophan. L-Serine + Indoleglycerol phosphate <=> L-Tryptophan + D-Glyceraldehyde 3-phosphate + H2O (R02722, EC 4.2.1.20). Catalysed by tryptophan synthase alpha chain: Xcel_1501; tryptophan synthase beta chain: Xcel_1500.

[De novo pyrimidine biosynthesis, glutamine (+ PRPP) => UMP (module M00051, partly present)]
1. L-Glutamine <=> Carbamoyl phosphate. Reaction R00575 (Xcel_1712, Xcel_1711), as in step 2 of module M00978.
2. Carbamoyl phosphate <=> N-Carbamoyl-L-aspartate. Carbamoyl phosphate + L-Aspartate <=> Orthophosphate + N-Carbamoyl-L-aspartate (R01397, EC 2.1.3.2). Catalysed by aspartate carbamoyltransferase catalytic subunit: Xcel_1708.
3. N-Carbamoyl-L-aspartate <=> (S)-Dihydroorotate. (S)-Dihydroorotate + H2O <=> N-Carbamoyl-L-aspartate (R01993, EC 3.5.2.3). Catalysed by dihydroorotase: Xcel_1709.
4. (S)-Dihydroorotate <=> Orotate. (S)-Dihydroorotate + Quinone <=> Orotate + Hydroquinone (R01868, EC 1.3.5.2). Catalysed by dihydroorotate dehydrogenase: Xcel_2026.
5. Orotate + 5-Phospho-alpha-D-ribose 1-diphosphate <=> Orotidine 5'-phosphate. Orotidine 5'-phosphate + Diphosphate <=> Orotate + 5-Phospho-alpha-D-ribose 1-diphosphate (R01870, EC 2.4.2.10). Catalysed by orotate phosphoribosyltransferase: Xcel_3147.
6. Orotidine 5'-phosphate <=> UMP. Orotidine 5'-phosphate <=> UMP + CO2 (R00965, EC 4.1.1.23). Catalysed by orotidine-5'-phosphate decarboxylase: Xcel_1713.

[Thiamine biosynthesis, prokaryotes, AIR (+ DXP/glycine) => TMP/TPP (module M00895, partly present)]
1. Sulfur-carrier protein <=> Adenylyl-[sulfur-carrier protein]. Reaction R07459. No gene is listed for this step.
2. Adenylyl-[sulfur-carrier protein] <=> Thiocarboxy-[sulfur-carrier protein]. Reaction R07461. No gene is listed for this step.
3. New starting compound: Glycine <=> Iminoglycine. Glycine + Oxygen <=> Iminoglycine + Hydrogen peroxide (R07463, EC 1.4.3.19). Catalysed by glycine oxidase: Xcel_1456.
4. 1-Deoxy-D-xylulose 5-phosphate + Iminoglycine + Thiocarboxy-[sulfur-carrier protein] <=> 2-[(2R,5Z)-2-Carboxy-4-methylthiazol-5(2H)-ylidene]ethyl phosphate. 1-Deoxy-D-xylulose 5-phosphate + Iminoglycine + Thiocarboxy-[sulfur-carrier protein] <=> 2-[(2R,5Z)-2-Carboxy-4-methylthiazol-5(2H)-ylidene]ethyl phosphate + Sulfur-carrier protein + 2 H2O (R10247, EC 2.8.1.10). Catalysed by thiazole synthase: Xcel_1458.
5. 2-[(2R,5Z)-2-Carboxy-4-methylthiazol-5(2H)-ylidene]ethyl phosphate <=> 2-(2-Carboxy-4-methylthiazol-5-yl)ethyl phosphate. Reaction R09977. No gene is listed for this step.
6. New starting compound: Aminoimidazole ribotide <=> 4-Amino-2-methyl-5-(phosphooxymethyl)pyrimidine. Aminoimidazole ribotide + S-Adenosyl-L-methionine <=> 4-Amino-2-methyl-5-(phosphooxymethyl)pyrimidine + 5'-Deoxyadenosine + L-Methionine + Formate + CO (R03472, EC 4.1.99.17). Catalysed by phosphomethylpyrimidine synthase: Xcel_1454.
7. 4-Amino-2-methyl-5-(phosphooxymethyl)pyrimidine <=> 4-Amino-5-hydroxymethyl-2-methylpyrimidine diphosphate. ATP + 4-Amino-2-methyl-5-(phosphooxymethyl)pyrimidine <=> ADP + 4-Amino-5-hydroxymethyl-2-methylpyrimidine diphosphate (R04509, EC 2.7.4.7). Catalysed by hydroxymethylpyrimidine/phosphomethylpyrimidine kinase: Xcel_1453.
8. 4-Amino-5-hydroxymethyl-2-methylpyrimidine diphosphate + 2-(2-Carboxy-4-methylthiazol-5-yl)ethyl phosphate <=> Thiamin monophosphate. 4-Amino-5-hydroxymethyl-2-methylpyrimidine diphosphate + 2-(2-Carboxy-4-methylthiazol-5-yl)ethyl phosphate <=> Thiamin monophosphate + Diphosphate + CO2 (R10712, EC 2.5.1.3). Catalysed by thiamine-phosphate pyrophosphorylase: Xcel_1455.
9. Thiamin monophosphate <=> Thiamin diphosphate. ATP + Thiamin monophosphate <=> ADP + Thiamin diphosphate (R00617, EC 2.7.4.16). Catalysed by thiamine-monophosphate kinase: Xcel_2283.

[Pantothenate biosynthesis, valine/L-aspartate => pantothenate (module M00119, partly present)]
1. L-Valine <=> 3-Methyl-2-oxobutanoic acid. Reaction R01214 (Xcel_1875, Xcel_2382), as in step 5 of module M00019.
2. 3-Methyl-2-oxobutanoic acid <=> 2-Dehydropantoate. 5,10-Methylenetetrahydrofolate + 3-Methyl-2-oxobutanoic acid + H2O <=> Tetrahydrofolate + 2-Dehydropantoate (R01226, EC 2.1.2.11). Catalysed by 3-methyl-2-oxobutanoate hydroxymethyltransferase: Xcel_1646.
3. 2-Dehydropantoate <=> (R)-Pantoate. Reaction R02472. No gene is listed for this step.
4. New starting compound: L-Aspartate <=> beta-Alanine. L-Aspartate <=> beta-Alanine + CO2 (R00489, EC 4.1.1.11). Catalysed by aspartate 1-decarboxylase: Xcel_1645.
5. (R)-Pantoate + beta-Alanine <=> Pantothenate. ATP + (R)-Pantoate + beta-Alanine <=> AMP + Diphosphate + Pantothenate (R02473, EC 6.3.2.1). Catalysed by pantoate--beta-alanine ligase: Xcel_1644.

[F420 biosynthesis, archaea (module M00378, partly present)]
1. 5-Amino-6-(1-D-ribitylamino)uracil <=> 5-Amino-5-(4-hydroxybenzyl)-6-(D-ribitylimino)-5,6-dihydrouracil. Reaction R12161. No gene is listed for this step.
2. 5-Amino-5-(4-hydroxybenzyl)-6-(D-ribitylimino)-5,6-dihydrouracil <=> 7,8-Didemethyl-8-hydroxy-5-deazariboflavin. Reaction R12162. No gene is listed for this step.
3. New starting compound: (2S)-2-Phospholactate <=> (2S)-Lactyl-2-diphospho-5'-guanosine. (2S)-2-Phospholactate + GTP <=> (2S)-Lactyl-2-diphospho-5'-guanosine + Diphosphate (R09397, EC 2.7.7.68). Catalysed by 2-phospho-L-lactate/phosphoenolpyruvate guanylyltransferase: Xcel_3010.
4. (2S)-Lactyl-2-diphospho-5'-guanosine + 7,8-Didemethyl-8-hydroxy-5-deazariboflavin <=> Coenzyme F420-0. 7,8-Didemethyl-8-hydroxy-5-deazariboflavin + (2S)-Lactyl-2-diphospho-5'-guanosine <=> Coenzyme F420-0 + GMP (R09398, EC 2.7.8.28). Catalysed by LPPG:FO 2-phospho-L-lactate transferase: Xcel_3009.
5. Coenzyme F420-0 <=> Coenzyme F420-1. Coenzyme F420-0 + GTP + L-Glutamate <=> Coenzyme F420-1 + GDP + Orthophosphate (R09399, EC 6.3.2.31). Catalysed by coenzyme F420-0:L-glutamate ligase / coenzyme F420-1:gamma-L-glutamate ligase: Xcel_1131.
6. Coenzyme F420-1 <=> Coenzyme F420. Coenzyme F420-1 + GTP + L-Glutamate <=> Coenzyme F420 + GDP + Orthophosphate (R09400, EC 6.3.2.34). Catalysed by coenzyme F420-0:L-glutamate ligase / coenzyme F420-1:gamma-L-glutamate ligase: Xcel_1131.

[Trehalose biosynthesis, D-glucose-1P => trehalose (module M00565, partly present)]
1. D-Glucose 1-phosphate <=> ADP-glucose. ATP + D-Glucose 1-phosphate <=> Diphosphate + ADP-glucose (R00948, EC 2.7.7.27). Catalysed by glucose-1-phosphate adenylyltransferase: Xcel_1420.
2. ADP-glucose <=> Amylose. Reaction R02421. No gene is listed for this step.
3. Amylose <=> Starch (R02110, EC 2.4.1.18). Catalysed by 1,4-alpha-glucan branching enzyme: Xcel_2421.
4. Starch <=> Maltodextrin. Starch + n H2O <=> (n+1) Maltodextrin (R11261, EC 3.2.1.68). Catalysed by isoamylase: Xcel_2413, Xcel_2859.
5. Maltodextrin <=> 1-alpha-D-[(1->4)-alpha-D-Glucosyl](n-1)-alpha-D-glucopyranoside. Reaction R01824. No gene is listed for this step.
6. 1-alpha-D-[(1->4)-alpha-D-Glucosyl](n-1)-alpha-D-glucopyranoside <=> alpha,alpha-Trehalose. 1-alpha-D-[(1->4)-alpha-D-Glucosyl](n-1)-alpha-D-glucopyranoside + H2O <=> alpha,alpha-Trehalose + Maltodextrin (R11256, EC 3.2.1.141). Catalysed by maltooligosyltrehalose trehalohydrolase: Xcel_1881.

[Galacturonate degradation, bacteria, galacturonate => pyruvate + glyceraldehyde-3P (module M00631, partly present)]
1. D-Galacturonate <=> D-Tagaturonate (R01983, EC 5.3.1.12). Catalysed by glucuronate isomerase: Xcel_2650.
2. D-Tagaturonate <=> D-Altronate. D-Altronate + NAD+ <=> D-Tagaturonate + NADH + H+ (R02555, EC 1.1.1.58). Catalysed by tagaturonate reductase: Xcel_2656.
3. D-Altronate <=> 2-Dehydro-3-deoxy-D-gluconate. Reaction R01540. No gene is listed for this step.
4. 2-Dehydro-3-deoxy-D-gluconate <=> 2-Dehydro-3-deoxy-6-phospho-D-gluconate. Reaction R01541 (Xcel_0908), as in step 4 of module M00061.
5. 2-Dehydro-3-deoxy-6-phospho-D-gluconate <=> Pyruvate + D-Glyceraldehyde 3-phosphate. Reaction R05605 (Xcel_0907), as in step 5 of module M00061.

[Fatty acid biosynthesis, initiation (module M00082, partly present)]
1. Acetyl-CoA <=> Malonyl-CoA. ATP + Acetyl-CoA + HCO3- <=> ADP + Orthophosphate + Malonyl-CoA (R00742, EC 6.4.1.2). Catalysed by acetyl-CoA/propionyl-CoA/long-chain acyl-CoA carboxylase, biotin carboxylase, biotin carboxyl carrier protein: Xcel_1012.
2. Malonyl-CoA <=> Malonyl-[acyl-carrier protein]. Malonyl-CoA + Acyl-carrier protein <=> CoA + Malonyl-[acyl-carrier protein] (R01626, EC 2.3.1.39). Catalysed by [acyl-carrier-protein] S-malonyltransferase: Xcel_2135.
3. From the substrate of step 1: Acetyl-CoA <=> Acetyl-[acyl-carrier protein]. Reaction R01624. No gene is listed for this step.
4. Acetyl-[acyl-carrier protein] + Malonyl-[acyl-carrier protein] <=> Acetoacetyl-[acp]. Acetyl-[acyl-carrier protein] + Malonyl-[acyl-carrier protein] <=> Acetoacetyl-[acp] + CO2 + Acyl-carrier protein (R04355, EC 2.3.1.179). Catalysed by 3-oxoacyl-[acyl-carrier-protein] synthase II: Xcel_2138.
  Alternative to steps 3-4: Acetyl-CoA + Malonyl-[acyl-carrier protein] <=> Acetoacetyl-[acp]. Acetyl-CoA + Malonyl-[acyl-carrier protein] <=> Acetoacetyl-[acp] + CoA + CO2 (R10707, EC 2.3.1.180). Catalysed by 3-oxoacyl-[acyl-carrier-protein] synthase III: Xcel_2136.

[Adenine ribonucleotide degradation, AMP => Urate (module M00958, partly present)]
1. AMP <=> IMP. Reaction R00181. No gene is listed for this step.
2. IMP <=> Inosine. IMP + H2O <=> Inosine + Orthophosphate (R01126, EC 3.1.3.5). Catalysed by 5'-nucleotidase: Xcel_3091; 5'-nucleotidase: Xcel_3145; 5'/3'-nucleotidase: Xcel_2766.
3. From the substrate of step 1: AMP <=> Adenosine. AMP + H2O <=> Adenosine + Orthophosphate (R00183, EC 3.1.3.5). Catalysed by 5'-nucleotidase: Xcel_3091; 5'-nucleotidase: Xcel_3145; 5'/3'-nucleotidase: Xcel_2766.
4. Adenosine <=> Inosine. Adenosine + H2O <=> Inosine + Ammonia (R01560, EC 3.5.4.4). Catalysed by adenosine deaminase: Xcel_0605, Xcel_1002; purine-nucleoside/S-methyl-5'-thioadenosine phosphorylase / adenosine deaminase: Xcel_1288.
5. Inosine <=> Hypoxanthine. Inosine + Orthophosphate <=> Hypoxanthine + alpha-D-Ribose 1-phosphate (R01863, EC 2.4.2.1). Catalysed by purine-nucleoside phosphorylase: Xcel_1006; purine-nucleoside/S-methyl-5'-thioadenosine phosphorylase / adenosine deaminase: Xcel_1288.
6. Hypoxanthine <=> Xanthine. Reaction R01768 or R01769. No gene is listed for this step.
7. Xanthine <=> Urate. Reaction R02103 or R02107. No gene is listed for this step.

[Galactofuranan biosynthesis, decaprenyl phosphate + UDP-GlcNAc (+ dTDP-Rha/UDP-Galf) => GL-5 (module M00888, partly present)]
1. Decaprenol phosphate + UDP-N-acetyl-D-glucosamine <=> GlcNAc-pyrophosphoryldecaprenol. UDP-N-acetyl-D-glucosamine + Decaprenol phosphate <=> UMP + GlcNAc-pyrophosphoryldecaprenol (R12075, EC 2.7.8.35). Catalysed by UDP-GlcNAc:undecaprenyl-phosphate/decaprenyl-phosphate GlcNAc-1-phosphate transferase: Xcel_2456.
2. GlcNAc-pyrophosphoryldecaprenol + dTDP-L-rhamnose <=> Rhamnosyl-N-acetyl-glucosaminyl-decaprenyl diphosphate. Reaction R12077. No gene is listed for this step.
3. Rhamnosyl-N-acetyl-glucosaminyl-decaprenyl diphosphate + UDP-alpha-D-galactofuranose <=> Glycolipid 3. UDP-alpha-D-galactofuranose + Rhamnosyl-N-acetyl-glucosaminyl-decaprenyl diphosphate <=> UDP + Glycolipid 3 (R12078, EC 2.4.1.287). Catalysed by rhamnopyranosyl-N-acetylglucosaminyl-diphospho-decaprenol beta-1,3/1,4-galactofuranosyltransferase: Xcel_2546.
4. Glycolipid 3 <=> Glycolipid 4. UDP-alpha-D-galactofuranose + Glycolipid 3 <=> UDP + Glycolipid 4 (R12079, EC 2.4.1.287). Catalysed by rhamnopyranosyl-N-acetylglucosaminyl-diphospho-decaprenol beta-1,3/1,4-galactofuranosyltransferase: Xcel_2546.
5. Glycolipid 4 <=> Glycolipid 5. UDP-alpha-D-galactofuranose + Glycolipid 4 <=> UDP + Glycolipid 5 (R12080, EC 2.4.1.288). Catalysed by galactofuranosylgalactofuranosylrhamnosyl-N-acetylglucosaminyl-diphospho-decaprenol beta-1,5/1,6-galactofuranosyltransferase: Xcel_2574.

[Phenylalanine biosynthesis, chorismate => phenylpyruvate => phenylalanine (module M00024, partly present)]
1. Chorismate <=> Prephenate (R01715, EC 5.4.99.5). Catalysed by chorismate mutase: Xcel_1123.
2. Prephenate <=> Phenylpyruvate. Prephenate <=> Phenylpyruvate + H2O + CO2 (R01373, EC 4.2.1.51). Catalysed by prephenate dehydratase: Xcel_0967.
3. Phenylpyruvate <=> L-Phenylalanine. L-Phenylalanine + 2-Oxoglutarate <=> Phenylpyruvate + L-Glutamate (R00694, EC 2.6.1.9). Catalysed by histidinol-phosphate aminotransferase: Xcel_1307, Xcel_3224.

[Tyrosine biosynthesis, chorismate => HPP => tyrosine (module M00025, partly present)]
1. Chorismate <=> Prephenate. Reaction R01715 (Xcel_1123), as in step 1 of module M00024.
2. Prephenate <=> 3-(4-Hydroxyphenyl)pyruvate. Prephenate + NAD+ <=> 3-(4-Hydroxyphenyl)pyruvate + CO2 + NADH + H+ (R01728, EC 1.3.1.12). Catalysed by prephenate dehydrogenase: Xcel_0968.
3. 3-(4-Hydroxyphenyl)pyruvate <=> L-Tyrosine. L-Tyrosine + 2-Oxoglutarate <=> 3-(4-Hydroxyphenyl)pyruvate + L-Glutamate (R00734, EC 2.6.1.9). Catalysed by histidinol-phosphate aminotransferase: Xcel_1307, Xcel_3224.

[C10-C20 isoprenoid biosynthesis, bacteria (module M00364, partly present)]
1. Dimethylallyl diphosphate + Isopentenyl diphosphate <=> Geranyl diphosphate. Dimethylallyl diphosphate + Isopentenyl diphosphate <=> Diphosphate + Geranyl diphosphate (R01658, EC 2.5.1.1). Catalysed by geranylgeranyl diphosphate synthase, type I: Xcel_1995.
2. Geranyl diphosphate + Isopentenyl diphosphate <=> trans,trans-Farnesyl diphosphate. Geranyl diphosphate + Isopentenyl diphosphate <=> Diphosphate + trans,trans-Farnesyl diphosphate (R02003, EC 2.5.1.10). Catalysed by geranylgeranyl diphosphate synthase, type I: Xcel_1995.
3. trans,trans-Farnesyl diphosphate + Isopentenyl diphosphate <=> Geranylgeranyl diphosphate. trans,trans-Farnesyl diphosphate + Isopentenyl diphosphate <=> Diphosphate + Geranylgeranyl diphosphate (R02061, EC 2.5.1.29). Catalysed by geranylgeranyl diphosphate synthase, type I: Xcel_1995.

[C1-unit interconversion, prokaryotes (module M00140, partly present)]
1. Tetrahydrofolate <=> 5,10-Methylenetetrahydrofolate. 5,10-Methylenetetrahydrofolate + Glycine + H2O <=> Tetrahydrofolate + L-Serine (R00945, EC 2.1.2.1). Catalysed by glycine hydroxymethyltransferase: Xcel_0754.
2. 5,10-Methylenetetrahydrofolate <=> 5,10-Methenyltetrahydrofolate. 5,10-Methylenetetrahydrofolate + NADP+ <=> 5,10-Methenyltetrahydrofolate + NADPH (R01220, EC 1.5.1.5). Catalysed by methylenetetrahydrofolate dehydrogenase (NADP+) / methenyltetrahydrofolate cyclohydrolase: Xcel_0755.
3. 5,10-Methenyltetrahydrofolate <=> 10-Formyltetrahydrofolate. 5,10-Methenyltetrahydrofolate + H2O <=> 10-Formyltetrahydrofolate + H+ (R01655, EC 3.5.4.9). Catalysed by methylenetetrahydrofolate dehydrogenase (NADP+) / methenyltetrahydrofolate cyclohydrolase: Xcel_0755.
4. 10-Formyltetrahydrofolate <=> Tetrahydrofolate. Reaction R00943. No gene is listed for this step.

[Assimilatory sulfate reduction, sulfate => H2S (module M00176, partly present)]
1. Sulfate <=> Adenylyl sulfate. ATP + Sulfate <=> Diphosphate + Adenylyl sulfate (R00529, EC 2.7.7.4). Catalysed by sulfate adenylyltransferase subunit 1: Xcel_0715; sulfate adenylyltransferase subunit 2: Xcel_0716.
2. Adenylyl sulfate <=> 3'-Phosphoadenylyl sulfate. Reaction R00509. No gene is listed for this step.
3. 3'-Phosphoadenylyl sulfate <=> Sulfite. Thioredoxin + 3'-Phosphoadenylyl sulfate <=> Thioredoxin disulfide + Sulfite + Adenosine 3',5'-bisphosphate (R02021, EC 1.8.4.8). Catalysed by phosphoadenosine phosphosulfate reductase: Xcel_0717, Xcel_3393.
4. Sulfite <=> Hydrogen sulfide. Hydrogen sulfide + 6 Oxidized ferredoxin + 3 H2O <=> Sulfite + 6 Reduced ferredoxin + 6 H+ (R00859, EC 1.8.7.1). Catalysed by sulfite reductase (ferredoxin): Xcel_0718.

[Denitrification, nitrate => nitrogen (module M00529, partly present)]
1. Nitrate <=> Nitrite. Reaction R00798 (Xcel_1820, Xcel_1824, Xcel_1825, Xcel_1821, Xcel_1827), as in step 1 of module M00530.
2. Nitrite <=> Nitric oxide. Nitric oxide + H2O + Ferricytochrome c <=> Nitrite + Ferrocytochrome c + H+ (R00783, EC 1.7.2.1). Catalysed by nitrite reductase (NO-forming): Xcel_1641. Alternatively: Nitric oxide + H2O + Oxidized azurin <=> Nitrite + Reduced azurin + H+ (R00785, EC 1.7.2.1). Catalysed by nitrite reductase (NO-forming): Xcel_1641.
3. Nitric oxide <=> Nitrous oxide. Reaction R00294. No gene is listed for this step.
4. Nitrous oxide <=> Nitrogen. Reaction R02804. No gene is listed for this step.

[Isoleucine biosynthesis, pyruvate => 2-oxobutanoate (module M00535, partly present)]
1. Pyruvate <=> (R)-2-Methylmalate. Reaction R07399. No gene is listed for this step.
2. (R)-2-Methylmalate <=> 2-Methylmaleate. (R)-2-Methylmalate <=> 2-Methylmaleate + H2O (R03896, EC 4.2.1.35). Catalysed by 3-isopropylmalate/(R)-2-methylmalate dehydratase large subunit: Xcel_2357; 3-isopropylmalate/(R)-2-methylmalate dehydratase small subunit: Xcel_2356.
3. 2-Methylmaleate <=> D-erythro-3-Methylmalate. 2-Methylmaleate + H2O <=> D-erythro-3-Methylmalate (R03898, EC 4.2.1.35). Catalysed by 3-isopropylmalate/(R)-2-methylmalate dehydratase large subunit: Xcel_2357; 3-isopropylmalate/(R)-2-methylmalate dehydratase small subunit: Xcel_2356.
4. D-erythro-3-Methylmalate <=> 2-Oxobutanoate. 2-Oxobutanoate + CO2 + NADH + H+ <=> D-erythro-3-Methylmalate + NAD+ (R00994, EC 1.1.1.85). Catalysed by 3-isopropylmalate dehydrogenase: Xcel_2383.

[Galactose degradation, Leloir pathway, galactose => alpha-D-glucose-1P (module M00632, partly present)]
1. D-Galactose <=> alpha-D-Galactose (R10619, EC 5.1.3.3). Catalysed by aldose 1-epimerase: Xcel_2489.
2. alpha-D-Galactose <=> alpha-D-Galactose 1-phosphate. ATP + alpha-D-Galactose <=> ADP + alpha-D-Galactose 1-phosphate (R01092, EC 2.7.1.6). Catalysed by galactokinase: Xcel_0758.
3. alpha-D-Galactose 1-phosphate + UDP-glucose <=> UDP-alpha-D-galactose + D-Glucose 1-phosphate. Reaction R00955. No gene is listed for this step.
4. UDP-alpha-D-galactose <=> UDP-glucose. Reaction R00291 (Xcel_3082), as in step 1 of module M01004.

[Thiamine salvage pathway, HMP/HET => TMP (module M00899, partly present)]
1. 5-(2-Hydroxyethyl)-4-methylthiazole <=> 4-Methyl-5-(2-phosphooxyethyl)thiazole. Reaction R04448. No gene is listed for this step.
2. New starting compound: 4-Amino-5-hydroxymethyl-2-methylpyrimidine <=> 4-Amino-2-methyl-5-(phosphooxymethyl)pyrimidine. ATP + 4-Amino-5-hydroxymethyl-2-methylpyrimidine <=> ADP + 4-Amino-2-methyl-5-(phosphooxymethyl)pyrimidine (R03471, EC 2.7.1.49). Catalysed by hydroxymethylpyrimidine/phosphomethylpyrimidine kinase: Xcel_1453.
3. 4-Amino-2-methyl-5-(phosphooxymethyl)pyrimidine <=> 4-Amino-5-hydroxymethyl-2-methylpyrimidine diphosphate. Reaction R04509 (Xcel_1453), as in step 7 of module M00895.
4. 4-Amino-5-hydroxymethyl-2-methylpyrimidine diphosphate + 4-Methyl-5-(2-phosphooxyethyl)thiazole <=> Thiamin monophosphate. 4-Amino-5-hydroxymethyl-2-methylpyrimidine diphosphate + 4-Methyl-5-(2-phosphooxyethyl)thiazole <=> Diphosphate + Thiamin monophosphate (R03223, EC 2.5.1.3). Catalysed by thiamine-phosphate pyrophosphorylase: Xcel_1455.

[Glycogen degradation, glycogen => glucose-6P (module M00855, partly present)]
1. Starch <=> D-Glucose 1-phosphate. Starch + Orthophosphate <=> Amylose + D-Glucose 1-phosphate (R02111, EC 2.4.1.1). Catalysed by glycogen phosphorylase: Xcel_2219; 4-alpha-glucanotransferase: Xcel_1101.
2. D-Glucose 1-phosphate <=> D-Glucose 6-phosphate (R08639, EC 5.4.2.2). Catalysed by phosphoglucomutase: Xcel_0168.

[Guanine ribonucleotide degradation, GMP => Urate (module M00959, partly present)]
1. GMP <=> Guanosine. GMP + H2O <=> Guanosine + Orthophosphate (R01227, EC 3.1.3.5). Catalysed by 5'-nucleotidase: Xcel_3091; 5'-nucleotidase: Xcel_3145; 5'/3'-nucleotidase: Xcel_2766.
2. Guanosine <=> Guanine. Guanosine + Orthophosphate <=> Guanine + alpha-D-Ribose 1-phosphate (R02147, EC 2.4.2.1). Catalysed by purine-nucleoside phosphorylase: Xcel_1006; purine-nucleoside/S-methyl-5'-thioadenosine phosphorylase / adenosine deaminase: Xcel_1288.
3. Guanine <=> Xanthine. Reaction R01676. No gene is listed for this step.
4. Xanthine <=> Urate. Reaction R02103 or R02107. No gene is listed for this step.

[Further reactions]
  Acetoacetyl-[acp] <=> (3R)-3-Hydroxybutanoyl-[acyl-carrier protein]. (3R)-3-Hydroxybutanoyl-[acyl-carrier protein] + NADP+ <=> Acetoacetyl-[acp] + NADPH + H+ (R04533, EC 1.1.1.100). Catalysed by 3-oxoacyl-[acyl-carrier protein] reductase: Xcel_3114.
  Butyryl-[acp] + Malonyl-[acyl-carrier protein] <=> 3-Oxohexanoyl-[acp]. Butyryl-[acp] + Malonyl-[acyl-carrier protein] <=> 3-Oxohexanoyl-[acp] + CO2 + Acyl-carrier protein (R04952, EC 2.3.1.179). Catalysed by 3-oxoacyl-[acyl-carrier-protein] synthase II: Xcel_2138.
  3-Oxohexanoyl-[acp] <=> (3R)-3-Hydroxyhexanoyl-[acyl-carrier protein]. (3R)-3-Hydroxyhexanoyl-[acyl-carrier protein] + NADP+ <=> 3-Oxohexanoyl-[acp] + NADPH + H+ (R04953, EC 1.1.1.100). Catalysed by 3-oxoacyl-[acyl-carrier protein] reductase: Xcel_3114.
  Hexanoyl-[acp] + Malonyl-[acyl-carrier protein] <=> 3-Oxooctanoyl-[acp]. Hexanoyl-[acp] + Malonyl-[acyl-carrier protein] <=> 3-Oxooctanoyl-[acp] + CO2 + Acyl-carrier protein (R04957, EC 2.3.1.179). Catalysed by 3-oxoacyl-[acyl-carrier-protein] synthase II: Xcel_2138.
  3-Oxooctanoyl-[acp] <=> (3R)-3-Hydroxyoctanoyl-[acyl-carrier protein]. (3R)-3-Hydroxyoctanoyl-[acyl-carrier protein] + NADP+ <=> 3-Oxooctanoyl-[acp] + NADPH + H+ (R04536, EC 1.1.1.100). Catalysed by 3-oxoacyl-[acyl-carrier protein] reductase: Xcel_3114.
  Octanoyl-[acp] + Malonyl-[acyl-carrier protein] <=> 3-Oxodecanoyl-[acp]. Octanoyl-[acp] + Malonyl-[acyl-carrier protein] <=> 3-Oxodecanoyl-[acp] + CO2 + Acyl-carrier protein (R04960, EC 2.3.1.179). Catalysed by 3-oxoacyl-[acyl-carrier-protein] synthase II: Xcel_2138.
  3-Oxodecanoyl-[acp] <=> (3R)-3-Hydroxydecanoyl-[acyl-carrier protein]. (3R)-3-Hydroxydecanoyl-[acyl-carrier protein] + NADP+ <=> 3-Oxodecanoyl-[acp] + NADPH (R04534, EC 1.1.1.100). Catalysed by 3-oxoacyl-[acyl-carrier protein] reductase: Xcel_3114.
